One subsystem of Path2Models BMID000000140369, a genome-scale metabolic model of Photobacterium profundum SS9: 29 reactions and 65 genes.
The model assigns no subsystems; reactions are grouped by the KEGG pathway of their KEGG reaction, so a group may be only a fragment of its pathway. Arrows are two-way because the pipeline did not curate directions.

reaction | equation | compartment | EC | gene rule | PMID
Succinate:CoA ligase (ADP-forming) | ADP + phosphate + succinyl-CoA(5-) <-> CoA + succinate(2-) + ATP | intracellular | 6.2.1.4, 6.2.1.5 | PBPRA1050 or PBPRA1051 | -
Succinate:(acceptor) oxidoreductase | H(+) + succinate(2-) + FAD <-> H(+) + FADH2 + fumarate(2-) | intracellular | 1.3.5.1, 1.3.99.1 | PBPRA1044 or PBPRA1045 or PBPRA1046 or PBPRA1047 or PBPRA3378 or PBPRA3379 or PBPRA3380 or PBPRA3381 | -
(S)-malate hydro-lyase (fumarate-forming) | H2O + fumarate(2-) <-> (S)-malate | intracellular | 4.2.1.2 | PBPRA2409 or PBPRB0402 | -
(S)-malate:NAD+ oxidoreductase | H(+) + NADH(2-) + oxaloacetate <-> NAD(+) + (S)-malate | intracellular | 1.1.1.299, 1.1.1.37, 1.1.1.38 | PBPRA0391 | -
succinyl-CoA:malate CoA-transferase | succinyl-CoA(5-) + (S)-malate <-> (S)-malyl-CoA + succinate(2-) | intracellular | 2.8.3.- | PBPRA1050 or PBPRA1051 | -
(S)-3-Hydroxybutanoyl-CoA:NAD+ oxidoreductase | H(+) + NADH(2-) + acetoacetyl-CoA(4-) <-> (S)-3-hydroxybutanoyl-CoA(4-) + NAD(+) | intracellular | 1.1.1.157, 1.1.1.211, 1.1.1.35 | PBPRA0064 or PBPRA0962 | -
(S)-3-Hydroxybutanoyl-CoA hydro-lyase | H2O + crotonoyl-CoA(4-) <-> (S)-3-hydroxybutanoyl-CoA(4-) | intracellular | 4.2.1.-, 4.2.1.116, 4.2.1.17, 4.2.1.55 | PBPRA0064 or PBPRA0962 | -
5-methyltetrahydrofolate:NAD+ oxidoreductase | H(+) + NADH(2-) + (6R)-5,10-methylenetetrahydrofolate <-> 5-methyltetrahydrofolate(2-) + NAD(+) | intracellular | 1.5.1.20 | PBPRA0263 | -
isocitrate hydro-lyase (cis-aconitate-forming) | H2O + cis-aconitate(3-) <-> isocitrate(3-) | intracellular | 4.2.1.3 | PBPRA3191 | -
Isocitrate:NADP+ oxidoreductase (decarboxylating) | CO(2) + 2-oxoglutarate + NADPH <-> NADP(+) + isocitrate(3-) | intracellular | 1.1.1.42 | PBPRA1149 | -
3-oxopropanoate:NADP+ oxidoreductase (CoA-malonylating) | H(+) + malonyl-CoA(5-) + NADPH <-> CoA + 3-oxopropanoate + NADP(+) | intracellular | 1.2.1.-, 1.2.1.18, 1.2.1.75 | PBPRB0478 or PBPRB1111 | -
5,10-methylenetetrahydrofolate:NADP+ oxidoreductase | (6R)-5,10-methylenetetrahydrofolate + NADP(+) <-> (6R)-5,10-methenyltetrahydrofolate + NADPH | intracellular | 1.5.1.5 | PBPRA2641 | -
5,10-Methenyltetrahydrofolate 5-hydrolase (decyclizing) | H2O + (6R)-5,10-methenyltetrahydrofolate <-> H(+) + 10-formyltetrahydrofolate(2-) | intracellular | 3.5.4.9, 6.3.4.3 | PBPRA2641 | -
Formate:tetrahydrofolate ligase (ADP-forming) | ATP + formate + (6S)-5,6,7,8-tetrahydrofolate <-> 10-formyltetrahydrofolate(2-) + ADP + phosphate | intracellular | 3.5.4.9, 6.3.4.3 | PBPRA2764 or PBPRA1685 or PBPRA2911 or PBPRA3419 | -
formate:NADP+ oxidoreductase | formate + NADP(+) <-> CO(2) + NADPH | intracellular | 1.2.1.2, 1.2.1.43 | PBPRA1860 or PBPRA1861 or PBPRA1862 or PBPRB0763 or PBPRB1370 | -
phosphate:oxaloacetate carboxy-lyase (adding phosphate;phosphoenolpyruvate-forming) | H(+) + oxaloacetate + phosphate <-> CO(2) + H2O + phosphoenolpyruvate | intracellular | 4.1.1.31 | PBPRA0265 or PBPRA3485 | -
carbon-monoxide,water:ferredoxin oxidoreductase | CO(2) + reduced ferredoxin <-> oxidized ferredoxin + H2O + carbon monoxide(1+) | intracellular | 1.2.7.4 | PBPRA1940 | -
pyruvate:ferredoxin 2-oxidoreductase (CoA-acetylating) | H(+) + CO(2) + reduced ferredoxin + acetyl-CoA(4-) <-> CoA + oxidized ferredoxin + pyruvate | intracellular | 1.2.7.-, 1.2.7.1 | PBPRA0271 or PBPRA2750 or PBPRA3194 or PBPRA3195 or PBPRA3196 or PBPRB1094 or PBPRB1095 or PBPRB1096 or PBPRA1988 | -
2-oxoglutarate:ferredoxin oxidoreductase (decarboxylating) | 2 H(+) + CO(2) + 2 reduced ferredoxin + succinyl-CoA(5-) <-> CoA + 2 oxidized ferredoxin + 2-oxoglutarate | intracellular | 1.2.7.3 | PBPRA0271 or PBPRA1048 or PBPRA1049 or PBPRA3194 | -
ATP:pyruvate,water phosphotransferase | H2O + pyruvate + ATP <-> 2 H(+) + AMP + phosphoenolpyruvate + phosphate | intracellular | 2.7.9.2 | PBPRA1751 or PBPRA0428 or PBPRA2431 | -
Pyruvate:carbon-dioxide ligase (ADP-forming) | pyruvate + ATP + bicarbonate <-> H(+) + oxaloacetate + ADP + phosphate | intracellular | 6.4.1.1 | PBPRA2298 or PBPRA2299 or PBPRA3050 or PBPRA3051 or PBPRA3052 | -
acetyl-CoA:oxaloacetate C-acetyltransferase [(pro-S)-carboxymethyl-forming, ADP-phosphorylating] | CoA + citrate + ATP <-> acetyl-CoA(4-) + oxaloacetate + ADP + phosphate | intracellular | 2.3.3.8, 4.1.3.6 | PBPRA1043 or PBPRA2292 or PBPRA2293 | -
Acetate:CoA ligase (AMP-forming) | diphosphate(3-) + AMP + acetyl-CoA(4-) <-> CoA + acetate + ATP | intracellular | 6.2.1.1 | PBPRA3403 | -
ATP:acetate phosphotransferase | acetyl phosphate(2-) + ADP <-> acetate + ATP | intracellular | 2.7.2.1, 2.7.2.15 | PBPRA2798 or PBPRB0074 | -
Acetyl-CoA:acetyl-CoA C-acetyltransferase | CoA + acetoacetyl-CoA(4-) <-> 2 acetyl-CoA(4-) | intracellular | 2.3.1.16, 2.3.1.9 | PBPRB1112 or PBPRB1840 | -
acetyl-CoA:phosphate acetyltransferase | CoA + acetyl phosphate(2-) <-> acetyl-CoA(4-) + phosphate | intracellular | 2.3.1.8 | PBPRA2799 | -
Acetyl-CoA:carbon-dioxide ligase (ADP-forming) | H(+) + malonyl-CoA(5-) + ADP + phosphate <-> acetyl-CoA(4-) + ATP + bicarbonate | intracellular | 6.4.1.2 | PBPRA2652 or PBPRA2952 or PBPRA3405 or PBPRA3406 | -
citrate hydro-lyase (cis-aconitate-forming) | H2O + cis-aconitate(3-) <-> citrate | intracellular | 4.2.1.3, 4.2.1.4 | PBPRA3191 | -
3-Hydroxypropionyl-CoA hydro-lyase | H2O + acryloyl-CoA(4-) <-> 3-hydroxypropanoyl-CoA(4-) | intracellular | 4.2.1.116, 4.2.1.17 | PBPRA0064 or PBPRA0962 | -

Subsystem: Carbon fixation pathways in prokaryotes